Cardiolipin Biosynthesis CL(16:0/16:1(9Z)/18:2(9Z,12Z)/18:3(9Z,12Z,15Z)) (SMP0098358, PW099381)

Organism: Drosophila melanogaster
Category: Metabolite Pathway / Metabolic

Description:
Cardiolipin (CL) is an important component of the inner mitochondrial membrane where it constitutes about 20% of the total lipid composition. It is essential for the optimal function of numerous enzymes that are involved in mitochondrial energy metabolism (Wikipedia). Cardiolipin biosynthesis occurs mainly in the mitochondria, but there also exists an alternative synthesis route for CDP-diacylglycerol that takes place in the endoplasmic reticulum. This second route may supplement this pathway. All membrane-localized enzymes are coloured dark green in the image. First, dihydroxyacetone phosphate (or glycerone phosphate) from glycolysis is used by the cytosolic enzyme glycerol-3-phosphate dehydrogenase [NAD(+)] to synthesize sn-glycerol 3-phosphate. Second, the mitochondrial outer membrane enzyme glycerol-3-phosphate acyltransferase esterifies an acyl-group to the sn-1 position of sn-glycerol 3-phosphate to form 1-acyl-sn-glycerol 3-phosphate (lysophosphatidic acid or LPA). Third, the enzyme 1-acyl-sn-glycerol-3-phosphate acyltransferase converts LPA into phosphatidic acid (PA or 1,2-diacyl-sn-glycerol 3-phosphate) by esterifying an acyl-group to the sn-2 position of the glycerol backbone. PA is then transferred to the inner mitochondrial membrane to continue cardiolipin synthesis. Fourth, magnesium-dependent phosphatidate cytidylyltransferase catalyzes the conversion of PA into CDP-diacylglycerol. Fifth, CDP-diacylglycerol--glycerol-3-phosphate 3-phosphatidyltransferase synthesizes phosphatidylglycerophosphate (PGP). Sixth, phosphatidylglycerophosphatase and protein-tyrosine phosphatase dephosphorylates PGP to form phosphatidylglycerol (PG). Last, cardiolipin synthase catalyzes the synthesis of cardiolipin by transferring a phosphatidyl group from a second CDP-diacylglycerol to PG. It requires a divalent metal cation cofactor.

Reactions:
1. NADH + Dihydroxyacetone phosphate + Hydrogen Ion => NAD + Glycerol 3-phosphate; catalysed by Glycerol-3-phosphate dehydrogenase [NAD(+)], cytoplasmic (Gpdh)
2. Palmityl-CoA + Glycerol 3-phosphate => Coenzyme A + LPA(16:0/0:0); catalysed by BcDNA.GH07066 (mino)
3. LPA(16:0/0:0) + Palmitoleyl-CoA => Coenzyme A + PA(16:0/16:1(9Z)); catalysed by 1-acyl-sn-glycerol-3-phosphate acyltransferase (Agpat1)
4. Transport: PA(16:0/16:1(9Z)) [Mitochondrial Outer Membrane] => PA(16:0/16:1(9Z)) [Mitochondrial Inner Membrane]
5. Cytidine triphosphate + PA(16:0/16:1(9Z)) => CDP-DG(16:0/16:1(9Z)) + Pyrophosphate; catalysed by Phosphatidate cytidylyltransferase (CdsA-RA); EC 2.7.7.41
6. CDP-DG(16:0/16:1(9Z)) + Glycerol 3-phosphate => PGP(16:0/16:1(9Z)) + Cytidine monophosphate; catalysed by CDP-diacylglycerol--glycerol-3-phosphate 3-phosphatidyltransferase (PL D); EC 2.7.8.5
7. PGP(16:0/16:1(9Z)) + Water => PG(16:0/16:1(9Z)) + Phosphate; catalysed by Phosphatidylglycerophosphatase and protein-tyrosine phosphatase 1 (PTPMT1)
8. PG(16:0/16:1(9Z)) + CDP-DG(18:2(9Z,12Z)/18:3(9Z,12Z,15Z)) => Cytidine monophosphate + CL(16:0/16:1(9Z)/18:2(9Z,12Z)/18:3(9Z,12Z,15Z)); catalysed by Probable cardiolipin synthase (CMP-forming) (CLS)

Linked pathways:
Glycolysis via Dihydroxyacetone phosphate

Proteins:
Phosphatidate cytidylyltransferase (CdsA-RA, B6IDT4); BcDNA.GH07066 (mino, Q9Y137); 1-acyl-sn-glycerol-3-phosphate acyltransferase (Agpat1, Q9VYJ4); Glycerol-3-phosphate dehydrogenase [NAD(+)], cytoplasmic (Gpdh, Q9VML0); CDP-diacylglycerol--glycerol-3-phosphate 3-phosphatidyltransferase (PL D, Q9VE36); Phosphatidylglycerophosphatase and protein-tyrosine phosphatase 1 (PTPMT1, Q9VCI6); Probable cardiolipin synthase (CMP-forming) (CLS, Q9VBN4)

Metabolites:
CDP-DG(16:0/16:1(9Z)); CDP-DG(18:2(9Z,12Z)/18:3(9Z,12Z,15Z)); CL(16:0/16:1(9Z)/18:2(9Z,12Z)/18:3(9Z,12Z,15Z)); Coenzyme A; Cytidine monophosphate; Cytidine triphosphate; Dihydroxyacetone phosphate; Glycerol 3-phosphate; Hydrogen Ion; LPA(16:0/0:0); NAD; NADH; PA(16:0/16:1(9Z)); PG(16:0/16:1(9Z)); PGP(16:0/16:1(9Z)); Palmitoleyl-CoA; Palmityl-CoA; Phosphate; Pyrophosphate; Water

References:
PMID 21676256, PMID 22409430, PMID 21985965, PMID 10731132, PMID 12537568, PMID 12537572